A KEGG organism pathway
Organism: Sulfitobacter sp. D7 (Prokaryotes > Bacteria > Alphaproteobacteria > Sulfitobacter)
Genes are placed on KEGG's reference pathway by orthology. The organism may not use every step.

Reaction sequence 1
1) Uracil <=> 5,6-Dihydrouracil. 5,6-Dihydrouracil + NAD+ <=> Uracil + NADH + H+ (R00977, EC 1.3.1.1). Catalysed by dihydropyrimidine dehydrogenase (NAD+) subunit PreT: B5M07_03020; dihydropyrimidine dehydrogenase (NAD+) subunit PreA: B5M07_03025.
2) 5,6-Dihydrouracil <=> 3-Ureidopropionate. 5,6-Dihydrouracil + H2O <=> 3-Ureidopropionate (R02269, EC 3.5.2.2). Catalysed by dihydropyrimidinase: B5M07_03045.
3) 3-Ureidopropionate => beta-Alanine. 3-Ureidopropionate + H2O <=> beta-Alanine + CO2 + Ammonia (R00905, EC 3.5.1.6). Catalysed by beta-ureidopropionase / N-carbamoyl-L-amino-acid hydrolase: B5M07_02295, B5M07_03040, B5M07_04055.
4) New starting compound: Thymine <=> (R)-5,6-Dihydrothymine. (R)-5,6-Dihydrothymine + NAD+ <=> Thymine + NADH + H+ (R11026, EC 1.3.1.1). Catalysed by dihydropyrimidine dehydrogenase (NAD+) subunit PreT: B5M07_03020; dihydropyrimidine dehydrogenase (NAD+) subunit PreA: B5M07_03025.
5) (R)-5,6-Dihydrothymine <=> (R)-3-Ureidoisobutyrate. (R)-5,6-Dihydrothymine + H2O <=> (R)-3-Ureidoisobutyrate (R03055, EC 3.5.2.2). Catalysed by dihydropyrimidinase: B5M07_03045.
6) (R)-3-Ureidoisobutyrate => (R)-3-Amino-2-methylpropanoate. (R)-3-Ureidoisobutyrate + H2O <=> (R)-3-Amino-2-methylpropanoate + CO2 + Ammonia (R04666, EC 3.5.1.6). Catalysed by beta-ureidopropionase / N-carbamoyl-L-amino-acid hydrolase: B5M07_02295, B5M07_03040, B5M07_04055.

Reaction sequence 2
1) UMP <=> UDP. ATP + UMP <=> ADP + UDP (R00158, EC 2.7.4.22). Catalysed by uridylate kinase: B5M07_10165.
2) UDP <=> UTP. ATP + UDP <=> ADP + UTP (R00156, EC 2.7.4.6). Catalysed by nucleoside-diphosphate kinase: B5M07_08835.
3) UTP => CTP. ATP + UTP + Ammonia <=> ADP + Orthophosphate + CTP (R00571, EC 6.3.4.2). Catalysed by CTP synthase: B5M07_12140. Alternatively: ATP + UTP + L-Glutamine + H2O <=> ADP + Orthophosphate + CTP + L-Glutamate (R00573, EC 6.3.4.2). Catalysed by CTP synthase: B5M07_12140.
4) CTP <=> CDP. ATP + CDP <=> ADP + CTP (R00570, EC 2.7.4.6). Catalysed by nucleoside-diphosphate kinase: B5M07_08835.

Reaction sequence 3
1) L-Glutamine => Carbamoyl phosphate. 2 ATP + L-Glutamine + HCO3- + H2O <=> 2 ADP + Orthophosphate + L-Glutamate + Carbamoyl phosphate (R00575, EC 6.3.5.5). Catalysed by carbamoyl-phosphate synthase large subunit: B5M07_13550; carbamoyl-phosphate synthase small subunit: B5M07_11445.
2) Carbamoyl phosphate => N-Carbamoyl-L-aspartate. Carbamoyl phosphate + L-Aspartate <=> Orthophosphate + N-Carbamoyl-L-aspartate (R01397, EC 2.1.3.2). Catalysed by aspartate carbamoyltransferase catalytic subunit: B5M07_14020.
3) N-Carbamoyl-L-aspartate <=> (S)-Dihydroorotate. (S)-Dihydroorotate + H2O <=> N-Carbamoyl-L-aspartate (R01993, EC 3.5.2.3). Catalysed by dihydroorotase: B5M07_08110, B5M07_14030.
4) (S)-Dihydroorotate <=> Orotate. (S)-Dihydroorotate + Quinone <=> Orotate + Hydroquinone (R01868, EC 1.3.5.2). Catalysed by dihydroorotate dehydrogenase: B5M07_13370.
5) Orotate + 5-Phospho-alpha-D-ribose 1-diphosphate <=> Orotidine 5'-phosphate. Orotidine 5'-phosphate + Diphosphate <=> Orotate + 5-Phospho-alpha-D-ribose 1-diphosphate (R01870, EC 2.4.2.10). Catalysed by orotate phosphoribosyltransferase: B5M07_08105.
6) Orotidine 5'-phosphate => UMP. Orotidine 5'-phosphate <=> UMP + CO2 (R00965, EC 4.1.1.23). Catalysed by orotidine-5'-phosphate decarboxylase: B5M07_02390.

Reaction sequence 4
1) UDP => dUDP. dUDP + Thioredoxin disulfide + H2O <=> Thioredoxin + UDP (R02018, EC 1.17.4.1). Catalysed by ribonucleoside-diphosphate reductase alpha chain: B5M07_03885, B5M07_08325.
2) dUDP <=> dUTP. ATP + dUDP <=> ADP + dUTP (R02331, EC 2.7.4.6). Catalysed by nucleoside-diphosphate kinase: B5M07_08835.
3) dUTP => dUMP. dUTP + H2O <=> dUMP + Diphosphate (R02100, EC 3.6.1.23). Catalysed by dUTP diphosphatase: B5M07_02890.
4) dUMP => dTMP. dUMP + 5,10-Methylenetetrahydrofolate <=> Dihydrofolate + dTMP (R02101, EC 2.1.1.45). Catalysed by thymidylate synthase: B5M07_12295.
5) dTMP => dTDP. ATP + dTMP <=> ADP + dTDP (R02094, EC 2.7.4.9). Catalysed by dTMP kinase: B5M07_07150.
6) dTDP <=> dTTP. ATP + dTDP <=> ADP + dTTP (R02093, EC 2.7.4.6). Catalysed by nucleoside-diphosphate kinase: B5M07_08835.

Reaction sequence 5
1) ADP => dADP. dADP + Thioredoxin disulfide + H2O <=> Thioredoxin + ADP (R02017, EC 1.17.4.1). Catalysed by ribonucleoside-diphosphate reductase alpha chain: B5M07_03885, B5M07_08325.
2) dADP => dATP. ATP + dADP <=> ADP + dATP (R01137, EC 2.7.4.6). Catalysed by nucleoside-diphosphate kinase: B5M07_08835.
3) New starting compound: GDP => dGDP. dGDP + Thioredoxin disulfide + H2O <=> GDP + Thioredoxin (R02019, EC 1.17.4.1). Catalysed by ribonucleoside-diphosphate reductase alpha chain: B5M07_03885, B5M07_08325.
4) dGDP => dGTP. ATP + dGDP <=> ADP + dGTP (R01857, EC 2.7.4.6). Catalysed by nucleoside-diphosphate kinase: B5M07_08835.
5) New starting compound: CDP => dCDP. dCDP + Thioredoxin disulfide + H2O <=> Thioredoxin + CDP (R02024, EC 1.17.4.1). Catalysed by ribonucleoside-diphosphate reductase alpha chain: B5M07_03885, B5M07_08325.
6) dCDP <=> dCTP. ATP + dCDP <=> ADP + dCTP (R02326, EC 2.7.4.6). Catalysed by nucleoside-diphosphate kinase: B5M07_08835.
7) New starting compound: UDP => dUDP. Reaction R02018 (B5M07_03885, B5M07_08325), as in step 1 of reaction sequence 4.
8) dUDP <=> dUTP. Reaction R02331 (B5M07_08835), as in step 2 of reaction sequence 4.

Further reactions
- (Z)-3-Ureidoacrylate peracid => (Z)-3-Peroxyaminoacrylate. (Z)-3-Ureidoacrylate peracid + H2O <=> (Z)-3-Peroxyaminoacrylate + Carbamate (R09947, EC 3.5.1.110). Catalysed by ureidoacrylate peracid hydrolase: B5M07_17920.
- Uracil => UMP. UMP + Diphosphate <=> Uracil + 5-Phospho-alpha-D-ribose 1-diphosphate (R00966, EC 2.4.2.9). Catalysed by uracil phosphoribosyltransferase: B5M07_13470.
- UMP => Uridine. UMP + H2O <=> Uridine + Orthophosphate (R00963, EC 3.1.3.5). Catalysed by 5'/3'-nucleotidase: B5M07_10800; 5'-nucleotidase / UDP-sugar diphosphatase: B5M07_13360.
- Uracil <=> Pseudouridine 5'-phosphate. Uracil + D-Ribose 5-phosphate <=> Pseudouridine 5'-phosphate + H2O (R01055, EC 4.2.1.70). Catalysed by pseudouridylate synthase: B5M07_09770.
- dUMP => dUDP. ATP + dUMP <=> ADP + dUDP (R02098, EC 2.7.4.9). Catalysed by dTMP kinase: B5M07_07150.
- dUMP => Deoxyuridine. dUMP + H2O <=> Deoxyuridine + Orthophosphate (R02102, EC 3.1.3.5, 3.1.3.89). Catalysed by 5'/3'-nucleotidase: B5M07_10800; 5'-nucleotidase: B5M07_00650; 5'-nucleotidase / UDP-sugar diphosphatase: B5M07_13360.
- Deoxyuridine => dUMP. ATP + Deoxyuridine <=> ADP + dUMP (R02099, EC 2.7.1.21). Catalysed by thymidine kinase: B5M07_13575.
- Deoxyuridine <=> Uracil. Deoxyuridine + Orthophosphate <=> Uracil + 2-Deoxy-D-ribose 1-phosphate (R02484, EC 2.4.2.4). Catalysed by thymidine phosphorylase: B5M07_13480.
- dTMP => Thymidine. dTMP + H2O <=> Thymidine + Orthophosphate (R01569, EC 3.1.3.5, 3.1.3.89). Catalysed by 5'/3'-nucleotidase: B5M07_10800; 5'-nucleotidase: B5M07_00650; 5'-nucleotidase / UDP-sugar diphosphatase: B5M07_13360.
- Thymidine => dTMP. ATP + Thymidine <=> ADP + dTMP (R01567, EC 2.7.1.21). Catalysed by thymidine kinase: B5M07_13575.
- Thymidine <=> Thymine + 2-Deoxy-D-ribose 1-phosphate. Thymidine + Orthophosphate <=> Thymine + 2-Deoxy-D-ribose 1-phosphate (R01570, EC 2.4.2.4). Catalysed by thymidine phosphorylase: B5M07_13480.
- dTTP => dTMP. dTTP + H2O <=> dTMP + Diphosphate (R11323, EC 3.6.1.9, 3.6.1.-). Catalysed by nucleoside triphosphate diphosphatase: B5M07_08730; nucleoside triphosphate pyrophosphatase: B5M07_00505, B5M07_05905.
- Ureidoacrylate => Aminoacrylate + Carbamate. Ureidoacrylate + H2O <=> Aminoacrylate + Carbamate (R09980, EC 3.5.1.110). Catalysed by ureidoacrylate peracid hydrolase: B5M07_17920.
- UTP => UMP. UTP + H2O <=> UMP + Diphosphate (R00662, EC 3.6.1.9, 3.6.1.-). Catalysed by nucleoside triphosphate diphosphatase: B5M07_08730; nucleoside triphosphate pyrophosphatase: B5M07_00505, B5M07_05905.
- CTP => CMP. CTP + H2O <=> CMP + Diphosphate (R00515, EC 3.6.1.9, 3.6.1.-). Catalysed by nucleoside triphosphate diphosphatase: B5M07_08730; nucleoside triphosphate pyrophosphatase: B5M07_00505, B5M07_05905.
- Cytosine => Uracil. Cytosine + H2O <=> Uracil + Ammonia (R00974, EC 3.5.4.1). Catalysed by cytosine/creatinine deaminase: B5M07_04840.
- CMP => Cytidine. CMP + H2O <=> Cytidine + Orthophosphate (R00511, EC 3.1.3.5). Catalysed by 5'/3'-nucleotidase: B5M07_10800; 5'-nucleotidase / UDP-sugar diphosphatase: B5M07_13360.
- CMP <=> CDP. ATP + CMP <=> ADP + CDP (R00512, EC 2.7.4.25). Catalysed by CMP/dCMP kinase: B5M07_05680.
- dCMP => Deoxycytidine. dCMP + H2O <=> Deoxycytidine + Orthophosphate (R01664, EC 3.1.3.5, 3.1.3.89). Catalysed by 5'/3'-nucleotidase: B5M07_10800; 5'-nucleotidase: B5M07_00650; 5'-nucleotidase / UDP-sugar diphosphatase: B5M07_13360.
- dCMP <=> dCDP. ATP + dCMP <=> ADP + dCDP (R01665, EC 2.7.4.25). Catalysed by CMP/dCMP kinase: B5M07_05680.
- 2'-Deoxy-5-hydroxymethylcytidine-5'-diphosphate => 2'-Deoxy-5-hydroxymethylcytidine-5'-triphosphate. 2'-Deoxy-5-hydroxymethylcytidine-5'-diphosphate + ATP <=> 2'-Deoxy-5-hydroxymethylcytidine-5'-triphosphate + ADP (R00139, EC 2.7.4.6). Catalysed by nucleoside-diphosphate kinase: B5M07_08835.
- Deoxycytidine => Deoxyuridine. Deoxycytidine + H2O <=> Deoxyuridine + Ammonia (R02485, EC 3.5.4.5). Catalysed by cytidine deaminase: B5M07_13485.
- dCTP => dUTP. dCTP + H2O <=> dUTP + Ammonia (R02325, EC 3.5.4.13). Catalysed by dCTP deaminase: B5M07_08600.
- Cytidine => Uridine. Cytidine + H2O <=> Uridine + Ammonia (R01878, EC 3.5.4.5). Catalysed by cytidine deaminase: B5M07_13485.
- 5-Methylcytosine => Thymine. 5-Methylcytosine + H2O <=> Thymine + Ammonia (R01411, EC 3.5.4.1). Catalysed by cytosine/creatinine deaminase: B5M07_04840.
- 2',3'-Cyclic UMP => 3'-UMP. 2',3'-Cyclic UMP + H2O <=> 3'-UMP (R03538, EC 3.1.4.16). Catalysed by 2',3'-cyclic-nucleotide 2'-phosphodiesterase / 3'-nucleotidase: B5M07_07665, B5M07_15370; 2',3'-cyclic-nucleotide 2'-phosphodiesterase: B5M07_12550.
- 3'-UMP => Uridine. 3'-UMP + H2O <=> Uridine + Orthophosphate (R01877, EC 3.1.3.6). Catalysed by 2',3'-cyclic-nucleotide 2'-phosphodiesterase / 3'-nucleotidase: B5M07_07665, B5M07_15370; 5'/3'-nucleotidase: B5M07_10800.
- 2',3'-Cyclic CMP => 3'-CMP. 2',3'-Cyclic CMP + H2O <=> 3'-CMP (R03929, EC 3.1.4.16). Catalysed by 2',3'-cyclic-nucleotide 2'-phosphodiesterase / 3'-nucleotidase: B5M07_07665, B5M07_15370; 2',3'-cyclic-nucleotide 2'-phosphodiesterase: B5M07_12550.
- 3'-CMP => Cytidine. 3'-CMP + H2O <=> Cytidine + Orthophosphate (R02370, EC 3.1.3.6). Catalysed by 2',3'-cyclic-nucleotide 2'-phosphodiesterase / 3'-nucleotidase: B5M07_07665, B5M07_15370; 5'/3'-nucleotidase: B5M07_10800.

Compounds on the reference map, across all species
UDP; DNA; RNA; CMP; CTP; L-Glutamine; UTP; Urea; beta-Alanine; UMP; Uracil; CDP; 5-Phospho-alpha-D-ribose 1-diphosphate; Carbamoyl phosphate; Thymine; Thymidine; 3-Oxopropanoate; dCMP; Orotate; Uridine; (S)-Dihydroorotate; dTDP; dTMP; dUMP; Cytosine; Malonate; 5,6-Dihydrouracil; N-Carbamoyl-L-aspartate; dCTP; dTTP; dUTP; Cytidine; Deoxyuridine; 2-Deoxy-D-ribose 1-phosphate; dCDP; Barbiturate; Deoxycytidine; 3',5'-Cyclic CMP; 3-Hydroxypropanoate; Orotidine 5'-phosphate; Pseudouridine 5'-phosphate; (R)-3-Amino-2-methylpropanoate; dUDP; 3'-UMP; Carbamate; Pseudouridine; Methylmalonate; 2',3'-Cyclic CMP; 2',3'-Cyclic UMP; 5-Methylcytosine; 3-Ureidopropionate; 5-Hydroxymethyldeoxycytidylate; 5-Methylbarbiturate; 3'-CMP; P1,P4-Bis(5'-uridyl) tetraphosphate; 2'-Deoxy-5-hydroxymethylcytidine-5'-diphosphate; 2'-Deoxy-5-hydroxymethylcytidine-5'-triphosphate; 3-Oxo-3-ureidopropanoate; (Z)-3-Ureidoacrylate peracid; (Z)-3-Peroxyaminoacrylate; Aminoacrylate; Ureidoacrylate; 3-Oxo-3-ureidoisobutyrate; (R)-5,6-Dihydrothymine; (R)-3-Ureidoisobutyrate; 3',5'-Cyclic UMP

Name of this pathway: Pyrimidine metabolism - Sulfitobacter sp. D7
KEGG pathway suld00240
Class: Metabolism > Nucleotide metabolism

Modules complete in this genome
- Pyrimidine degradation, uracil => beta-alanine, thymine => 3-aminoisobutanoate (M00046)
- Pyrimidine ribonucleotide biosynthesis, UMP => UDP/UTP,CDP/CTP (M00052)

Related pathways
- Pentose phosphate pathway; Arginine biosynthesis; Alanine, aspartate and glutamate metabolism; Valine, leucine and isoleucine degradation; beta-Alanine metabolism
